One subsystem of 1817405.5 (emmamglass/ProbioticsAndWomensHealth), a genome-scale metabolic model of Abyssicoccus albus: 5 reactions and 5 genes.
The model file names no subsystems; reactions are grouped by the subsystem or pathway that their identifiers have in BiGG, VMH, KEGG or MetaCyc, so a group may be only a fragment of its pathway.
Gene identifiers with a prefix, such as bcu:BCAH820_4186, appear to be sequence matches in KEGG and can belong to other species.

1. Butanoyl-Coa:Phosphate Butanoyltransferase, EC 2.3.1.19
   Butyryl-CoA + Phosphate ⇌ Butanoylphosphate + CoA  (cytosol)
   Genes: bcu:BCAH820_4186 or cni:Calni_0776

2. Atp:Butanoate 1-Phosphotransferase, EC 2.7.2.7
   Butyrate + ATP ⇌ ADP + Butanoylphosphate  (cytosol)
   Genes: sbac:BVH56_03885

3. (R,R)-Butane-2,3-diol:NAD+ oxidoreductase, EC 1.1.1.4
   BDOH + NAD ⇌ ACTN + NADH + H+  (cytosol)
   Genes: sbac:BVH56_00255

4. (S)-2-Hydroxy-2-Methyl-3-Oxobutanoate Carboxy-Lyase, EC 4.1.1.5
   H+ + (2S)-2-hydroxy-2-methyl-3-oxobutanoate → CO2 + (-)-acetoin  (cytosol)
   Genes: sbac:BVH56_08910

5. (R)-Acetoin:NAD+ oxidoreductase, EC 1.1.1.303
   (-)-acetoin + NAD ⇌ DTYL + NADH + H+  (cytosol)
   Genes: sbac:BVH56_00255

Subsystem: Butanoate metabolism